Purine metabolism in an organism or community that the file does not name
Subsystem of cvulgaris_SEED_model (BioSystemsUM/merlinv4_paper), a genome-scale metabolic model of an organism or community that the file does not name. It holds 46 reactions and 28 genes.
The model file names no subsystems; reactions are grouped by the subsystem or pathway that their identifiers have in BiGG, VMH, KEGG or MetaCyc, so a group may be only a fragment of its pathway.

reaction | equation | compartment | EC | gene rule | PMID
rxn00097_c0: ATP:AMP phosphotransferase | ATP + AMP + H+ <=> 2 ADP | cytosol_0 | 2.7.4.3 | maker_Scaffold_2257-snap-gene-0.9-mRNA-1 or maker_Scaffold_1648-augustus-gene-0.30-mRNA-1 or genemark_Scaffold_822-abinit-gene-0.6-mRNA-1 | -
rxn00097_d0: ATP:AMP phosphotransferase | ATP + AMP + H+ <=> 2 ADP | stroma_0 | 2.7.4.3 | maker_Scaffold_2257-snap-gene-0.9-mRNA-1 or maker_Scaffold_1648-augustus-gene-0.30-mRNA-1 or genemark_Scaffold_822-abinit-gene-0.6-mRNA-1 | -
rxn00097_m0: ATP:AMP phosphotransferase | ATP + AMP + H+ <=> 2 ADP | mitochondria_0 | 2.7.4.3 | maker_Scaffold_2257-snap-gene-0.9-mRNA-1 or maker_Scaffold_1648-augustus-gene-0.30-mRNA-1 or genemark_Scaffold_822-abinit-gene-0.6-mRNA-1 | -
rxn00097_n0: ATP:AMP phosphotransferase | ATP + AMP + H+ <=> 2 ADP | nucleus_0 | 2.7.4.3 | maker_Scaffold_1648-augustus-gene-0.30-mRNA-1 or maker_Scaffold_2257-snap-gene-0.9-mRNA-1 or genemark_Scaffold_822-abinit-gene-0.6-mRNA-1 | -
rxn00101_c0: Urea amidohydrolase | H2O + 2 H+ + Urea => CO2 + 2 NH3 | cytosol_0 | 3.5.1.5 | unknown gene | -
rxn00134_c0: ATP:adenosine 5'-phosphotransferase | ATP + Adenosine => ADP + AMP + H+ | cytosol_0 | 2.7.1.20, 2.7.1.74 | maker_Scaffold_85-augustus-gene-0.54-mRNA-1 | -
rxn00237_c0: ATP GDP phosphotransferase | ATP + GDP <=> ADP + GTP | cytosol_0 | 2.7.4.6 | maker_Scaffold_187-augustus-gene-0.86-mRNA-1 or maker_Scaffold_431-augustus-gene-0.25-mRNA-1 or maker_Scaffold_1758-augustus-gene-0.14-mRNA-1 | -
rxn00237_d0: ATP GDP phosphotransferase d0 | ATP + GDP <=> ADP + GTP | stroma_0 | 2.7.4.6 | maker_Scaffold_187-augustus-gene-0.86-mRNA-1 or maker_Scaffold_1758-augustus-gene-0.14-mRNA-1 or maker_Scaffold_431-augustus-gene-0.25-mRNA-1 | -
rxn00237_m0: ATP GDP phosphotransferase m0 | ATP + GDP <=> ADP + GTP | mitochondria_0 | 2.7.4.6 | maker_Scaffold_187-augustus-gene-0.86-mRNA-1 or maker_Scaffold_431-augustus-gene-0.25-mRNA-1 or maker_Scaffold_1758-augustus-gene-0.14-mRNA-1 | -
rxn00237_n0: ATP GDP phosphotransferase n0 | ATP + GDP <=> ADP + GTP | nucleus_0 | 2.7.4.6 | maker_Scaffold_187-augustus-gene-0.86-mRNA-1 or maker_Scaffold_1758-augustus-gene-0.14-mRNA-1 or maker_Scaffold_431-augustus-gene-0.25-mRNA-1 | -
rxn00237_x0: ATP GDP phosphotransferase x0 | ATP + GDP <=> ADP + GTP | peroxisome_0 | 2.7.4.6 | maker_Scaffold_187-augustus-gene-0.86-mRNA-1 or maker_Scaffold_431-augustus-gene-0.25-mRNA-1 or maker_Scaffold_1758-augustus-gene-0.14-mRNA-1 | -
rxn00790_d0: 5 phosphoribosylamine diphosphate phospho alpha D ribosyltransferase glutamate amidating d0 | H2O + L-Glutamine + PRPP => PPi + L-Glutamate + H+ + 5-Phosphoribosylamine | stroma_0 | 2.4.2.14 | maker_Scaffold_719-augustus-gene-0.120-mRNA-1 | -
rxn02895_d0: 5-Phospho-D-ribosylamine:glycine ligase (ADP-forming) | ATP + Glycine + 5-Phosphoribosylamine => ADP + Phosphate + H+ + GAR | stroma_0 | 6.3.4.13 | maker_Scaffold_966-augustus-gene-0.72-mRNA-1 | -
rxn03004_d0: 10 Formyltetrahydrofolate 5 phosphoribosylglycinamide formyltransferase d0 | 10-Formyltetrahydrofolate + GAR => H+ + Tetrahydrofolate + N-Formyl-GAR | stroma_0 | 2.1.2.2 | maker_Scaffold_266-augustus-gene-0.188-mRNA-1 | -
rxn03084_d0: 5 Phosphoribosylformylglycinamide L glutamine amido ligase ADP forming d0 | H2O + ATP + L-Glutamine + N-Formyl-GAR => ADP + Phosphate + L-Glutamate + H+ + 5'-Phosphoribosylformylglycinamidine | stroma_0 | 6.3.5.3 | maker_Scaffold_231-snap-gene-0.40-mRNA-1 or maker_Scaffold_231-snap-gene-0.40-mRNA-1 | -
rxn02937_d0: 2 Formamido N1 5 phosphoribosylacetamidine cyclo ligase ADP forming d0 | ATP + 5'-Phosphoribosylformylglycinamidine => ADP + Phosphate + H+ + AIR | stroma_0 | 6.3.3.1 | maker_Scaffold_1730-augustus-gene-0.13-mRNA-1 or maker_Scaffold_766-augustus-gene-0.39-mRNA-1 | -
rxn02938_d0: 1-(5-Phospho-D-ribosyl)-5-amino-4-imidazolecarboxylate carboxy-lyase | H+ + 5'-Phosphoribosyl-4-carboxy-5-aminoimidazole <=> CO2 + AIR | stroma_0 | 4.1.1.21 | genemark_Scaffold_1033-abinit-gene-0.18-mRNA-1 or genemark_Scaffold_1033-abinit-gene-0.18-mRNA-1 | -
rxn00832_d0: IMP 1,2-hydrolase (decyclizing) | H2O + IMP <=> FAICAR | stroma_0 | 2.1.2.3, 3.5.4.10 | maker_Scaffold_166-snap-gene-0.274-mRNA-1 or maker_Scaffold_186-snap-gene-0.125-mRNA-1 or genemark_Scaffold_1277-abinit-gene-0.2-mRNA-1 | -
rxn00834_c0: IMP:NAD+ oxidoreductase | H2O + NAD + IMP <=> NADH + H+ + XMP | cytosol_0 | 1.1.1.205 | genemark_Scaffold_817-abinit-gene-0.9-mRNA-1 | -
rxn00917_c0: Xanthosine-5'-phosphate:L-glutamine amido-ligase (AMP-forming) | H2O + ATP + L-Glutamine + XMP => PPi + AMP + L-Glutamate + 3 H+ + GMP | cytosol_0 | 6.3.5.2 | maker_Scaffold_472-augustus-gene-0.38-mRNA-1 | -
rxn00239_c0: ATP GMP phosphotransferase | ATP + H+ + GMP <=> ADP + GDP | cytosol_0 | 2.7.4.8 | maker_Scaffold_64-snap-gene-0.297-mRNA-1 | -
rxn00838_d0: IMP:L-aspartate ligase (GDP-forming) | GTP + L-Aspartate + IMP => Phosphate + GDP + 2 H+ + Adenylosuccinate | stroma_0 | 6.3.4.4 | maker_Scaffold_1261-augustus-gene-0.92-mRNA-1 or maker_Scaffold_248-augustus-gene-0.126-mRNA-1 or maker_Scaffold_127-snap-gene-0.95-mRNA-1 | -
rxn00800_d0: N6 1 2 dicarboxyethylAMP AMP lyase fumarate forming d0 | Adenylosuccinate <=> AMP + Fumarate | stroma_0 | 4.3.2.2 | unknown gene | -
rxn03136_d0: 1 5 Phosphoribosyl 5 amino 4 N succinocarboxamide imidazole AMP lyase d0 | SAICAR <=> H+ + Fumarate + AICAR | stroma_0 | 4.3.2.2 | unknown gene | -
rxn03137_d0: 10 Formyltetrahydrofolate 5 phosphoribosyl 5 amino 4 imidazolecarboxamide formyltransferase d0 | 10-Formyltetrahydrofolate + AICAR => Tetrahydrofolate + FAICAR | stroma_0 | 2.1.2.3 | maker_Scaffold_166-snap-gene-0.274-mRNA-1 or maker_Scaffold_186-snap-gene-0.125-mRNA-1 or genemark_Scaffold_1277-abinit-gene-0.2-mRNA-1 | -
rxn00839_c0: ATP dADP phosphotransferase | ATP + dADP <=> ADP + dATP | cytosol_0 | 2.7.4.6 | maker_Scaffold_187-augustus-gene-0.86-mRNA-1 or maker_Scaffold_431-augustus-gene-0.25-mRNA-1 or maker_Scaffold_1758-augustus-gene-0.14-mRNA-1 | -
rxn00839_d0: ATP dADP phosphotransferase d0 | ATP + dADP <=> ADP + dATP | stroma_0 | 2.7.4.6 | maker_Scaffold_1758-augustus-gene-0.14-mRNA-1 or maker_Scaffold_431-augustus-gene-0.25-mRNA-1 or maker_Scaffold_187-augustus-gene-0.86-mRNA-1 | -
rxn00839_m0: ATP dADP phosphotransferase m0 | ATP + dADP <=> ADP + dATP | mitochondria_0 | 2.7.4.6 | maker_Scaffold_1758-augustus-gene-0.14-mRNA-1 or maker_Scaffold_431-augustus-gene-0.25-mRNA-1 or maker_Scaffold_187-augustus-gene-0.86-mRNA-1 | -
rxn00839_n0: ATP dADP phosphotransferase n0 | ATP + dADP <=> ADP + dATP | nucleus_0 | 2.7.4.6 | maker_Scaffold_187-augustus-gene-0.86-mRNA-1 or maker_Scaffold_1758-augustus-gene-0.14-mRNA-1 or maker_Scaffold_431-augustus-gene-0.25-mRNA-1 | -
rxn00839_x0: ATP dADP phosphotransferase x0 | ATP + dADP <=> ADP + dATP | peroxisome_0 | 2.7.4.6 | maker_Scaffold_187-augustus-gene-0.86-mRNA-1 or maker_Scaffold_1758-augustus-gene-0.14-mRNA-1 or maker_Scaffold_431-augustus-gene-0.25-mRNA-1 | -
rxn01353_c0: ATP dGDP phosphotransferase | ATP + dGDP <=> ADP + dGTP | cytosol_0 | 2.7.4.6 | maker_Scaffold_187-augustus-gene-0.86-mRNA-1 or maker_Scaffold_1758-augustus-gene-0.14-mRNA-1 or maker_Scaffold_431-augustus-gene-0.25-mRNA-1 | -
rxn01353_d0: ATP dGDP phosphotransferase d0 | ATP + dGDP <=> ADP + dGTP | stroma_0 | 2.7.4.6 | maker_Scaffold_1758-augustus-gene-0.14-mRNA-1 or maker_Scaffold_431-augustus-gene-0.25-mRNA-1 or maker_Scaffold_187-augustus-gene-0.86-mRNA-1 | -
rxn01353_m0: ATP dGDP phosphotransferase m0 | ATP + dGDP <=> ADP + dGTP | mitochondria_0 | 2.7.4.6 | maker_Scaffold_187-augustus-gene-0.86-mRNA-1 or maker_Scaffold_431-augustus-gene-0.25-mRNA-1 or maker_Scaffold_1758-augustus-gene-0.14-mRNA-1 | -
rxn01353_n0: ATP dGDP phosphotransferase n0 | ATP + dGDP <=> ADP + dGTP | nucleus_0 | 2.7.4.6 | maker_Scaffold_1758-augustus-gene-0.14-mRNA-1 or maker_Scaffold_431-augustus-gene-0.25-mRNA-1 or maker_Scaffold_187-augustus-gene-0.86-mRNA-1 | -
rxn01353_x0: ATP dGDP phosphotransferase x0 | ATP + dGDP <=> ADP + dGTP | peroxisome_0 | 2.7.4.6 | maker_Scaffold_187-augustus-gene-0.86-mRNA-1 or maker_Scaffold_1758-augustus-gene-0.14-mRNA-1 or maker_Scaffold_431-augustus-gene-0.25-mRNA-1 | -
rxn03084_m0: 5 Phosphoribosylformylglycinamide L glutamine amido ligase ADP forming m0 | H2O + ATP + L-Glutamine + N-Formyl-GAR => ADP + Phosphate + L-Glutamate + H+ + 5'-Phosphoribosylformylglycinamidine | mitochondria_0 | 6.3.5.3 | maker_Scaffold_231-snap-gene-0.40-mRNA-1 or maker_Scaffold_231-snap-gene-0.40-mRNA-1 | -
rxn03147_d0: 1 5 Phosphoribosyl 5 amino 4 carboxyimidazole L aspartate ligase ADP forming d0 | ATP + L-Aspartate + 5'-Phosphoribosyl-4-carboxy-5-aminoimidazole => ADP + Phosphate + H+ + SAICAR | stroma_0 | 6.3.2.6 | genemark_Scaffold_1494-abinit-gene-0.4-mRNA-1 or maker_Scaffold_44-snap-gene-0.202-mRNA-1 | -
rxn15229_c0: Guanosine ribohydrolase | H2O + Guanosine <=> Guanine + beta-D-Ribofuranose | cytosol_0 | 3.2.2.1 | unknown gene | -
rxn00915_c0: GMP diphosphate 5 phospho alpha D ribosyltransferase | PRPP + Guanine => PPi + H+ + GMP | cytosol_0 | 2.4.2.22, 2.4.2.7, 2.4.2.8 | genemark_Scaffold_2319-abinit-gene-0.5-mRNA-1 | -
rxn37585_c0: N ribosyladenine ribohydrolase | H2O + Adenosine <=> Adenine + beta-D-Ribofuranose | cytosol_0 | 3.2.2.1, 3.2.2.7 | unknown gene | -
rxn00139_c0: AMP diphosphate phospho D ribosyltransferase | PRPP + Adenine => PPi + AMP + H+ | cytosol_0 | 2.4.2.7, 2.4.2.8 | maker_Scaffold_13-augustus-gene-0.160-mRNA-1 or snap_masked_Scaffold_412-abinit-gene-0.3-mRNA-1 | -
rxn27259_c0: sulfate adenylyltransferase | ATP + Sulfate => PPi + APS | cytosol_0 | 2.7.7.4 | unknown gene | -
rxn00361_c0: ATP:adenylylsulfate 3'-phosphotransferase | ATP + APS => ADP + 3-phosphoadenylylsulfate + H+ | cytosol_0 | 2.7.1.25 | unknown gene | -
rxn27259_d0: sulfate adenylyltransferase d0 | ATP + Sulfate => PPi + APS | stroma_0 | 2.7.7.4 | unknown gene | -
rxn00361_d0: ATP:adenylylsulfate 3'-phosphotransferase | ATP + APS => ADP + 3-phosphoadenylylsulfate + H+ | stroma_0 | 2.7.1.25 | unknown gene | -
rxn27259_n0: sulfate adenylyltransferase n0 | ATP + Sulfate => PPi + APS | nucleus_0 | 2.7.7.4 | unknown gene | -

Genes: maker_Scaffold_2257-snap-gene-0.9-mRNA-1, maker_Scaffold_1648-augustus-gene-0.30-mRNA-1, genemark_Scaffold_822-abinit-gene-0.6-mRNA-1, maker_Scaffold_85-augustus-gene-0.54-mRNA-1, maker_Scaffold_13-augustus-gene-0.160-mRNA-1, snap_masked_Scaffold_412-abinit-gene-0.3-mRNA-1, maker_Scaffold_187-augustus-gene-0.86-mRNA-1, maker_Scaffold_431-augustus-gene-0.25-mRNA-1, maker_Scaffold_1758-augustus-gene-0.14-mRNA-1, maker_Scaffold_64-snap-gene-0.297-mRNA-1, maker_Scaffold_719-augustus-gene-0.120-mRNA-1, maker_Scaffold_166-snap-gene-0.274-mRNA-1, maker_Scaffold_186-snap-gene-0.125-mRNA-1, genemark_Scaffold_1277-abinit-gene-0.2-mRNA-1, genemark_Scaffold_817-abinit-gene-0.9-mRNA-1, maker_Scaffold_1261-augustus-gene-0.92-mRNA-1, maker_Scaffold_248-augustus-gene-0.126-mRNA-1, maker_Scaffold_127-snap-gene-0.95-mRNA-1, genemark_Scaffold_2319-abinit-gene-0.5-mRNA-1, maker_Scaffold_472-augustus-gene-0.38-mRNA-1, maker_Scaffold_966-augustus-gene-0.72-mRNA-1, maker_Scaffold_1730-augustus-gene-0.13-mRNA-1, maker_Scaffold_766-augustus-gene-0.39-mRNA-1, genemark_Scaffold_1033-abinit-gene-0.18-mRNA-1, maker_Scaffold_266-augustus-gene-0.188-mRNA-1, maker_Scaffold_231-snap-gene-0.40-mRNA-1, genemark_Scaffold_1494-abinit-gene-0.4-mRNA-1, maker_Scaffold_44-snap-gene-0.202-mRNA-1